ecModel_batch (SysBioChalmers/EnzymeConstrained_humanModels): Beta oxidation of unsaturated fatty acids (n-9) (peroxisomal)
Organism: Homo sapiens
55 reactions and 9 genes.

reaction | equation | compartment | EC | gene rule | PMID
arm_HMR_3326: (arm) | hexacosenoyl-CoA + O2 => pmet_HMR_3326 | peroxisome | - | ACOX3 or ACOX1 | -
HMR_3326No1: (No1) | 12.8601 prot_O15254 [extracellular] + pmet_HMR_3326 [peroxisome] => H2O2 [peroxisome] + trans,cis-2,17-hexacosadienoyl-CoA [peroxisome] | several | - | ACOX3 | -
HMR_3327No1: (No1) | H2O [peroxisome] + trans,cis-2,17-hexacosadienoyl-CoA [peroxisome] + 1.5288e-07 prot_P40939 [extracellular] + 1.5288e-07 prot_Q08426 [extracellular] + 1.5288e-07 prot_O75521 [extracellular] + 1.5288e-07 prot_P42126 [extracellular] => 3(S)-hydroxy-hexacosenoyl-CoA [peroxisome] | several | - | HADHA and EHHADH and ECI1 and ECI2 | -
HMR_3328No1: (No1) | 3(S)-hydroxy-hexacosenoyl-CoA [peroxisome] + NAD+ [peroxisome] + 1.5288e-07 prot_Q08426 [extracellular] + 1.5288e-07 prot_P09110 [extracellular] + 1.5288e-07 prot_P51659 [extracellular] => 3-oxo-hexacosenoyl-CoA [peroxisome] + H+ [peroxisome] + NADH [peroxisome] | several | - | ACAA1 and EHHADH and HSD17B4 | -
HMR_3329No1: (No1) | 3-oxo-hexacosenoyl-CoA [peroxisome] + CoA [peroxisome] + 1.8769e-05 prot_P09110 [extracellular] + 1.8769e-05 prot_Q9ULV0 [extracellular] => (15Z)-tetracosenoyl-CoA [peroxisome] + acetyl-CoA [peroxisome] | several | - | ACAA1 and MYO5B | -
arm_HMR_3330: (arm) | (15Z)-tetracosenoyl-CoA + O2 => pmet_HMR_3330 | peroxisome | - | ACOX3 or ACOX1 | -
HMR_3330No1: (No1) | 12.8601 prot_O15254 [extracellular] + pmet_HMR_3330 [peroxisome] => H2O2 [peroxisome] + trans,cis-2,15-tetracosadienoyl-CoA [peroxisome] | several | - | ACOX3 | -
HMR_3331No1: (No1) | H2O [peroxisome] + trans,cis-2,15-tetracosadienoyl-CoA [peroxisome] + 1.5288e-07 prot_P40939 [extracellular] + 1.5288e-07 prot_Q08426 [extracellular] + 1.5288e-07 prot_O75521 [extracellular] + 1.5288e-07 prot_P42126 [extracellular] => 3(S)-hydroxy-cis-15-tetracosaenoyl-CoA [peroxisome] | several | - | HADHA and EHHADH and ECI1 and ECI2 | -
HMR_3332No1: (No1) | 3(S)-hydroxy-cis-15-tetracosaenoyl-CoA [peroxisome] + NAD+ [peroxisome] + 1.5288e-07 prot_Q08426 [extracellular] + 1.5288e-07 prot_P09110 [extracellular] + 1.5288e-07 prot_P51659 [extracellular] => 3-oxo-cis-15-tetracosaenoyl-CoA [peroxisome] + H+ [peroxisome] + NADH [peroxisome] | several | - | ACAA1 and EHHADH and HSD17B4 | -
HMR_3333No1: (No1) | 3-oxo-cis-15-tetracosaenoyl-CoA [peroxisome] + CoA [peroxisome] + 1.8769e-05 prot_P09110 [extracellular] + 1.8769e-05 prot_Q9ULV0 [extracellular] => (13Z)-docosenoyl-CoA [peroxisome] + acetyl-CoA [peroxisome] | several | - | ACAA1 and MYO5B | -
arm_HMR_3334: (arm) | (13Z)-docosenoyl-CoA + O2 => pmet_HMR_3334 | peroxisome | - | ACOX3 or ACOX1 | -
HMR_3334No1: (No1) | 12.8601 prot_O15254 [extracellular] + pmet_HMR_3334 [peroxisome] => H2O2 [peroxisome] + trans,cis-2,13-docosadienoyl-CoA [peroxisome] | several | - | ACOX3 | -
HMR_3335No1: (No1) | H2O [peroxisome] + trans,cis-2,13-docosadienoyl-CoA [peroxisome] + 1.5288e-07 prot_P40939 [extracellular] + 1.5288e-07 prot_Q08426 [extracellular] + 1.5288e-07 prot_O75521 [extracellular] + 1.5288e-07 prot_P42126 [extracellular] => 3(S)-hydroxy-13-cis-docosenoyl-CoA [peroxisome] | several | - | HADHA and EHHADH and ECI1 and ECI2 | -
HMR_3336No1: (No1) | 3(S)-hydroxy-13-cis-docosenoyl-CoA [peroxisome] + NAD+ [peroxisome] + 1.5288e-07 prot_Q08426 [extracellular] + 1.5288e-07 prot_P09110 [extracellular] + 1.5288e-07 prot_P51659 [extracellular] => 3-oxo-13cis-docosenoyl-CoA [peroxisome] + H+ [peroxisome] + NADH [peroxisome] | several | - | ACAA1 and EHHADH and HSD17B4 | -
HMR_3337No1: (No1) | 3-oxo-13cis-docosenoyl-CoA [peroxisome] + CoA [peroxisome] + 1.8769e-05 prot_P09110 [extracellular] + 1.8769e-05 prot_Q9ULV0 [extracellular] => (11Z)-eicosenoyl-CoA [peroxisome] + acetyl-CoA [peroxisome] | several | - | ACAA1 and MYO5B | -
arm_HMR_3338: (arm) | (11Z)-eicosenoyl-CoA + O2 => pmet_HMR_3338 | peroxisome | - | ACOX3 or ACOX1 | -
HMR_3338No1: (No1) | 12.8601 prot_O15254 [extracellular] + pmet_HMR_3338 [peroxisome] => H2O2 [peroxisome] + trans,cis-2,11-eicosadienoyl-CoA [peroxisome] | several | - | ACOX3 | -
HMR_3339No1: (No1) | H2O [peroxisome] + trans,cis-2,11-eicosadienoyl-CoA [peroxisome] + 1.5288e-07 prot_P40939 [extracellular] + 1.5288e-07 prot_Q08426 [extracellular] + 1.5288e-07 prot_O75521 [extracellular] + 1.5288e-07 prot_P42126 [extracellular] => 3(S)-hydroxy-11-cis-eicosenoyl-CoA [peroxisome] | several | - | HADHA and EHHADH and ECI1 and ECI2 | -
HMR_3340No1: (No1) | 3(S)-hydroxy-11-cis-eicosenoyl-CoA [peroxisome] + NAD+ [peroxisome] + 1.5288e-07 prot_Q08426 [extracellular] + 1.5288e-07 prot_P09110 [extracellular] + 1.5288e-07 prot_P51659 [extracellular] => 3-oxo-11-cis-eicosenoyl-CoA [peroxisome] + H+ [peroxisome] + NADH [peroxisome] | several | - | ACAA1 and EHHADH and HSD17B4 | -
HMR_3338No2: (No2) | 12.8601 prot_Q15067 [extracellular] + pmet_HMR_3338 [peroxisome] => H2O2 [peroxisome] + trans,cis-2,11-eicosadienoyl-CoA [peroxisome] | several | - | ACOX1 | -
HMR_3334No2: (No2) | 12.8601 prot_Q15067 [extracellular] + pmet_HMR_3334 [peroxisome] => H2O2 [peroxisome] + trans,cis-2,13-docosadienoyl-CoA [peroxisome] | several | - | ACOX1 | -
HMR_3330No2: (No2) | 12.8601 prot_Q15067 [extracellular] + pmet_HMR_3330 [peroxisome] => H2O2 [peroxisome] + trans,cis-2,15-tetracosadienoyl-CoA [peroxisome] | several | - | ACOX1 | -
HMR_3326No2: (No2) | 12.8601 prot_Q15067 [extracellular] + pmet_HMR_3326 [peroxisome] => H2O2 [peroxisome] + trans,cis-2,17-hexacosadienoyl-CoA [peroxisome] | several | - | ACOX1 | -
arm_HMR_3342: (arm) | O2 + oleoyl-CoA => pmet_HMR_3342 | peroxisome | - | ACOX3 or ACOX1 | -
HMR_3342No1: (No1) | 12.8601 prot_O15254 [extracellular] + pmet_HMR_3342 [peroxisome] => H2O2 [peroxisome] + trans,cis-octadeca-2,9-dienoyl-CoA [peroxisome] | several | - | ACOX3 | -
HMR_3343No1: (No1) | H2O [peroxisome] + trans,cis-octadeca-2,9-dienoyl-CoA [peroxisome] + 1.5288e-07 prot_P40939 [extracellular] + 1.5288e-07 prot_Q08426 [extracellular] + 1.5288e-07 prot_O75521 [extracellular] + 1.5288e-07 prot_P42126 [extracellular] => (S)-3-hydroxyoleyleoyl-CoA [peroxisome] | several | - | HADHA and EHHADH and ECI1 and ECI2 | -
HMR_3344No1: (No1) | (S)-3-hydroxyoleyleoyl-CoA [peroxisome] + NAD+ [peroxisome] + 1.5288e-07 prot_Q08426 [extracellular] + 1.5288e-07 prot_P09110 [extracellular] + 1.5288e-07 prot_P51659 [extracellular] => 3-oxooleoyl-CoA [peroxisome] + H+ [peroxisome] + NADH [peroxisome] | several | - | ACAA1 and EHHADH and HSD17B4 | -
HMR_3345No1: (No1) | 3-oxooleoyl-CoA [peroxisome] + CoA [peroxisome] + 1.8769e-05 prot_P09110 [extracellular] + 1.8769e-05 prot_Q9ULV0 [extracellular] => 7-hexadecenoyl-CoA [peroxisome] + acetyl-CoA [peroxisome] | several | - | ACAA1 and MYO5B | -
arm_HMR_3346: (arm) | 7-hexadecenoyl-CoA + O2 => pmet_HMR_3346 | peroxisome | - | ACOX3 or ACOX1 | -
HMR_3346No1: (No1) | 12.8601 prot_O15254 [extracellular] + pmet_HMR_3346 [peroxisome] => H2O2 [peroxisome] + trans,cis-hexadeca-2,7-dienoyl-CoA [peroxisome] | several | - | ACOX3 | -
HMR_3347No1: (No1) | H2O [peroxisome] + trans,cis-hexadeca-2,7-dienoyl-CoA [peroxisome] + 1.5288e-07 prot_P40939 [extracellular] + 1.5288e-07 prot_Q08426 [extracellular] + 1.5288e-07 prot_O75521 [extracellular] + 1.5288e-07 prot_P42126 [extracellular] => (S)-3-hydroxy-7-hexadecenoyl-CoA [peroxisome] | several | - | HADHA and EHHADH and ECI1 and ECI2 | -
HMR_3348No1: (No1) | (S)-3-hydroxy-7-hexadecenoyl-CoA [peroxisome] + NAD+ [peroxisome] + 1.5288e-07 prot_Q08426 [extracellular] + 1.5288e-07 prot_P09110 [extracellular] + 1.5288e-07 prot_P51659 [extracellular] => 3-oxo-7-hexadecenoyl-CoA [peroxisome] + H+ [peroxisome] + NADH [peroxisome] | several | - | ACAA1 and EHHADH and HSD17B4 | -
HMR_3349No1: (No1) | 3-oxo-7-hexadecenoyl-CoA [peroxisome] + CoA [peroxisome] + 1.8769e-05 prot_P09110 [extracellular] + 1.8769e-05 prot_Q9ULV0 [extracellular] => 5-tetradecenoyl-CoA [peroxisome] + acetyl-CoA [peroxisome] | several | - | ACAA1 and MYO5B | -
arm_HMR_3350: (arm) | 5-tetradecenoyl-CoA + O2 => pmet_HMR_3350 | peroxisome | - | ACOX3 or ACOX1 | -
HMR_3350No1: (No1) | 12.8601 prot_O15254 [extracellular] + pmet_HMR_3350 [peroxisome] => H2O2 [peroxisome] + trans,cis-myristo-2,5-dienoyl-CoA [peroxisome] | several | - | ACOX3 | -
HMR_3351No1: (No1) | H2O [peroxisome] + trans,cis-myristo-2,5-dienoyl-CoA [peroxisome] + 1.5288e-07 prot_P40939 [extracellular] + 1.5288e-07 prot_Q08426 [extracellular] + 1.5288e-07 prot_O75521 [extracellular] + 1.5288e-07 prot_P42126 [extracellular] => cis-(3S)-hydroxytetradec-5-enoyl-CoA [peroxisome] | several | - | HADHA and EHHADH and ECI1 and ECI2 | -
HMR_3352No1: (No1) | cis-(3S)-hydroxytetradec-5-enoyl-CoA [peroxisome] + NAD+ [peroxisome] + 1.5288e-07 prot_Q08426 [extracellular] + 1.5288e-07 prot_P09110 [extracellular] + 1.5288e-07 prot_P51659 [extracellular] => 3-oxomyrist-5-enoyl-CoA [peroxisome] + H+ [peroxisome] + NADH [peroxisome] | several | - | ACAA1 and EHHADH and HSD17B4 | -
HMR_3350No2: (No2) | 12.8601 prot_Q15067 [extracellular] + pmet_HMR_3350 [peroxisome] => H2O2 [peroxisome] + trans,cis-myristo-2,5-dienoyl-CoA [peroxisome] | several | - | ACOX1 | -
HMR_3346No2: (No2) | 12.8601 prot_Q15067 [extracellular] + pmet_HMR_3346 [peroxisome] => H2O2 [peroxisome] + trans,cis-hexadeca-2,7-dienoyl-CoA [peroxisome] | several | - | ACOX1 | -
HMR_3342No2: (No2) | 12.8601 prot_Q15067 [extracellular] + pmet_HMR_3342 [peroxisome] => H2O2 [peroxisome] + trans,cis-octadeca-2,9-dienoyl-CoA [peroxisome] | several | - | ACOX1 | -
arm_HMR_3364: (arm) | O2 + palmitoleoyl-CoA => pmet_HMR_3364 | peroxisome | - | ACOX3 or ACOX1 | -
HMR_3364No1: (No1) | 12.8601 prot_O15254 [extracellular] + pmet_HMR_3364 [peroxisome] => H2O2 [peroxisome] + trans,cis-hexadeca-2,9-dienoyl-CoA [peroxisome] | several | - | ACOX3 | -
HMR_3365No1: (No1) | H2O [peroxisome] + trans,cis-hexadeca-2,9-dienoyl-CoA [peroxisome] + 1.5288e-07 prot_P40939 [extracellular] + 1.5288e-07 prot_Q08426 [extracellular] + 1.5288e-07 prot_O75521 [extracellular] + 1.5288e-07 prot_P42126 [extracellular] => (S)-3-hydroxypalmitoleoyl-CoA [peroxisome] | several | - | HADHA and EHHADH and ECI1 and ECI2 | -
HMR_3367No1: (No1) | (S)-3-hydroxypalmitoleoyl-CoA [peroxisome] + NAD+ [peroxisome] + 1.5288e-07 prot_Q08426 [extracellular] + 1.5288e-07 prot_P09110 [extracellular] + 1.5288e-07 prot_P51659 [extracellular] => 3-oxopalmitoleoyl-CoA [peroxisome] + H+ [peroxisome] + NADH [peroxisome] | several | - | ACAA1 and EHHADH and HSD17B4 | -
HMR_3368No1: (No1) | 3-oxopalmitoleoyl-CoA [peroxisome] + CoA [peroxisome] + 1.8769e-05 prot_P09110 [extracellular] + 1.8769e-05 prot_Q9ULV0 [extracellular] => (7Z)-tetradecenoyl-CoA [peroxisome] + acetyl-CoA [peroxisome] | several | - | ACAA1 and MYO5B | -
arm_HMR_3369: (arm) | (7Z)-tetradecenoyl-CoA + O2 => pmet_HMR_3369 | peroxisome | - | ACOX3 or ACOX1 | -
HMR_3369No1: (No1) | 12.8601 prot_O15254 [extracellular] + pmet_HMR_3369 [peroxisome] => H2O2 [peroxisome] + trans,cis-myristo-2,7-dienoyl-CoA [peroxisome] | several | - | ACOX3 | -
HMR_3370No1: (No1) | H2O [peroxisome] + trans,cis-myristo-2,7-dienoyl-CoA [peroxisome] + 1.5288e-07 prot_P40939 [extracellular] + 1.5288e-07 prot_Q08426 [extracellular] + 1.5288e-07 prot_O75521 [extracellular] + 1.5288e-07 prot_P42126 [extracellular] => cis-(3S)-hydroxytetradec-7-enoyl-CoA [peroxisome] | several | - | HADHA and EHHADH and ECI1 and ECI2 | -
HMR_3372No1: (No1) | cis-(3S)-hydroxytetradec-7-enoyl-CoA [peroxisome] + NAD+ [peroxisome] + 1.5288e-07 prot_Q08426 [extracellular] + 1.5288e-07 prot_P09110 [extracellular] + 1.5288e-07 prot_P51659 [extracellular] => 3-oxomyrist-7-enoyl-CoA [peroxisome] + H+ [peroxisome] + NADH [peroxisome] | several | - | ACAA1 and EHHADH and HSD17B4 | -
HMR_3369No2: (No2) | 12.8601 prot_Q15067 [extracellular] + pmet_HMR_3369 [peroxisome] => H2O2 [peroxisome] + trans,cis-myristo-2,7-dienoyl-CoA [peroxisome] | several | - | ACOX1 | -
HMR_3364No2: (No2) | 12.8601 prot_Q15067 [extracellular] + pmet_HMR_3364 [peroxisome] => H2O2 [peroxisome] + trans,cis-hexadeca-2,9-dienoyl-CoA [peroxisome] | several | - | ACOX1 | -
HMR_3355No1: (No1) | (2E)-dodecenoyl-CoA [peroxisome] + 1.5288e-07 prot_P40939 [extracellular] + 1.5288e-07 prot_Q08426 [extracellular] + 1.5288e-07 prot_O75521 [extracellular] + 1.5288e-07 prot_P42126 [extracellular] => (3Z)-dodecenoyl-CoA [peroxisome] | several | - | HADHA and EHHADH and ECI1 and ECI2 | -
HMR_3355_REVNo1: (reversible) (No1) | (3Z)-dodecenoyl-CoA [peroxisome] + 1.5288e-07 prot_P40939 [extracellular] + 1.5288e-07 prot_Q08426 [extracellular] + 1.5288e-07 prot_O75521 [extracellular] + 1.5288e-07 prot_P42126 [extracellular] => (2E)-dodecenoyl-CoA [peroxisome] | several | - | HADHA and EHHADH and ECI1 and ECI2 | -
HMR_3375No1: (No1) | (2E)-dodecenoyl-CoA [peroxisome] + 1.5288e-07 prot_P40939 [extracellular] + 1.5288e-07 prot_Q08426 [extracellular] + 1.5288e-07 prot_O75521 [extracellular] + 1.5288e-07 prot_P42126 [extracellular] => (5Z)-dodecenoyl-CoA [peroxisome] | several | - | HADHA and EHHADH and ECI1 and ECI2 | -
HMR_3375_REVNo1: (reversible) (No1) | (5Z)-dodecenoyl-CoA [peroxisome] + 1.5288e-07 prot_P40939 [extracellular] + 1.5288e-07 prot_Q08426 [extracellular] + 1.5288e-07 prot_O75521 [extracellular] + 1.5288e-07 prot_P42126 [extracellular] => (2E)-dodecenoyl-CoA [peroxisome] | several | - | HADHA and EHHADH and ECI1 and ECI2 | -